One subsystem of AGORA2 Helicobacter pylori HLJHP193, a genome-scale metabolic model of Helicobacter pylori HLJHP193, version 2.01: 4 reactions and 2 genes.
Reactions are grouped by the subsystem they have in other AGORA2 strains.

1. Chloramphenicol Microbiota nitroreduction
   Chloramphenicol + H+ + NADPH <=> H2O + NADP+ + Nitrosochloramphenicol  (cytoplasm)
   Genes: 1213457.3.705.peg or 1213457.3.706.peg

2. Cytochrome Cbb3 oxidase (Ubiquinol), periplasmatic
   4 H+ [cytoplasm] + 0.5 O2 [cytoplasm] + Ubiquinol-8 [cytoplasm] => H2O [cytoplasm] + 4 H+ [periplasm] + Ubiquinone-8 [cytoplasm]

3. Clonazepam Microbiota nitroreduction
   Clonazepam + 3 H+ + 3 NADPH <=> 7-Aminoclonazepam + 2 H2O + 3 NADP+  (cytoplasm)
   Genes: 1213457.3.705.peg or 1213457.3.706.peg

4. Nitrazepam Microbiota nitroreduction
   3 H+ + 3 NADPH + Nitrazepam, Benzalin, Neozepam <=> 7-Amino Nitrozepam + 2 H2O + 3 NADP+  (cytoplasm)
   Genes: 1213457.3.705.peg or 1213457.3.706.peg

Subsystem: Drug metabolism